One subsystem of SRR9219862.asm1 (Gibbons-Lab/2021_microbiome_course_data), a genome-scale metabolic model of an organism or community that the file does not name: 413 reactions and 331 genes (part 3 of 3).
The model file names no subsystems; reactions are grouped by the subsystem or pathway that their identifiers have in BiGG, VMH, KEGG or MetaCyc, so a group may be only a fragment of its pathway.

275. L-Prolinylglycine (Pro-Gly) transport via ABC system (periplasm)
   ATP [cytosol] + H2O [cytosol] + L-Prolinylglycine [periplasm] -> ADP [cytosol] + H+ [cytosol] + Phosphate [cytosol] + L-Prolinylglycine [cytosol]
   Genes: k141_1111_10 and k141_1111_11 and k141_1111_7 and k141_1111_8 and k141_1111_9
   MetaNetX MNXR103190

276. L-proline transport via ABC system (periplasm)
   ATP [cytosol] + H2O [cytosol] + L-Proline [periplasm] -> ADP [cytosol] + H+ [cytosol] + Phosphate [cytosol] + L-Proline [cytosol]
   Genes: k141_1212_106 or (k141_84_103 and k141_84_104) or (k141_1212_104 and k141_1212_105 and k141_1212_106) or (k141_715_117 and k141_715_118 and k141_715_119) or (k141_992_212 and k141_992_213 and k141_992_214 and k141_992_215)
   Rhea 29815, 29816; MetaNetX MNXR103210

277. L-proline reversible transport via proton symport (periplasm)
   H+ [periplasm] + L-Proline [periplasm] -> H+ [cytosol] + L-Proline [cytosol]
   Genes: k141_330_128 or k141_75_35
   Rhea 28963, 28964; MetaNetX MNXR103211

278. Na+/Proline-L symporter (periplasm)
   Sodium [periplasm] + L-Proline [periplasm] -> Sodium [cytosol] + L-Proline [cytosol]
   Genes: k141_588_75
   Rhea 28967, 28968; MetaNetX MNXR103197

279. Pseudouridine transport via permease
   Pseudouridine [periplasm] -> Pseudouridine [cytosol]
   Genes: k141_84_70

280. Putrescine transport via ABC system (periplasm), EC 3.6.3.31
   ATP [cytosol] + H2O [cytosol] + Putrescine [periplasm] -> ADP [cytosol] + H+ [cytosol] + Phosphate [cytosol] + Putrescine [cytosol]
   Genes: k141_399_16 or (k141_399_16 and k141_399_17) or (k141_903_65 and k141_903_66) or (k141_399_14 and k141_399_16 and k141_399_17) or (k141_399_14 and k141_399_15 and k141_399_16 and k141_399_17) or (k141_588_175 and k141_588_176 and k141_588_177 and k141_588_178) or (k141_903_64 and k141_903_65 and k141_903_66 and k141_903_67)
   Rhea 29995, 29996; MetaNetX MNXR103338

281. Putrescine/ornithine antiporter (periplasm)
   Ornithine [cytosol] + Putrescine [periplasm] <-> Ornithine [periplasm] + Putrescine [cytosol]
   Genes: k141_834_100
   Rhea 28827, 28828; MetaNetX MNXR103336

282. Arginine/ornithine antiporter (periplasm)
   L-Arginine [periplasm] + Ornithine [cytosol] <-> L-Arginine [cytosol] + Ornithine [periplasm]
   Genes: k141_625_7
   Rhea 34991, 34992; MetaNetX MNXR95946

283. Arginine/agmatine antiport (periplasm)
   Agmatine [cytosol] + L-Arginine [periplasm] <-> Agmatine [periplasm] + L-Arginine [cytosol]
   Genes: k141_330_133
   Rhea 29651, 29652; MetaNetX MNXR95938

284. L-arginine transport out via proton antiport (cytoplasm to periplasm)
   L-Arginine [cytosol] + H+ [periplasm] -> L-Arginine [periplasm] + H+ [cytosol]
   Genes: k141_595_73
   MetaNetX MNXR95954

285. L-arginine transport via ABC system (periplasm), EC 3.6.3.21
   L-Arginine [periplasm] + ATP [cytosol] + H2O [cytosol] -> ADP [cytosol] + L-Arginine [cytosol] + H+ [cytosol] + Phosphate [cytosol]
   Genes: (k141_298_5 and k141_992_215) or (k141_1080_71 and k141_1080_72 and k141_1080_73) or (k141_1080_71 and k141_1080_72 and k141_1080_73 and k141_1080_75) or (k141_903_57 and k141_903_58 and k141_903_59 and k141_903_60) or (k141_992_212 and k141_992_213 and k141_992_214 and k141_992_215) or (k141_903_57 and k141_903_58 and k141_903_59 and k141_903_60 and k141_903_61)
   Rhea 29879, 29880; MetaNetX MNXR95952

286. L lysine transport in via proton symport  periplasm
   L-Arginine [periplasm] + H+ [periplasm] -> L-Arginine [cytosol] + H+ [cytosol]
   Genes: k141_84_77

287. Ornithine transport via ABC system (periplasm), EC 3.6.3.21
   ATP [cytosol] + H2O [cytosol] + Ornithine [periplasm] -> ADP [cytosol] + H+ [cytosol] + Ornithine [cytosol] + Phosphate [cytosol]
   Genes: (k141_1080_71 and k141_1080_72 and k141_1080_73) or (k141_1080_71 and k141_1080_72 and k141_1080_73 and k141_1080_75) or (k141_1080_71 and k141_1080_72 and k141_1080_73 and k141_903_61)
   Rhea 29883, 29884; MetaNetX MNXR102222

288. Putrescine transport in via proton symport
   H+ [periplasm] + Putrescine [periplasm] -> H+ [cytosol] + Putrescine [cytosol]
   Genes: k141_834_100 or k141_974_14
   Rhea 28891, 28892; MetaNetX MNXR103340

289. Pyridoxamine import
   Pyridoxamine [periplasm] -> Pyridoxamine [cytosol]
   Rhea 28466, 28467; MetaNetX MNXR103358

290. Pyridoxine import
   Pyridoxine [periplasm] -> Pyridoxine [cytosol]
   Rhea 28470, 28471; MetaNetX MNXR103364

291. Pyridoxal import
   Pyridoxal [periplasm] -> Pyridoxal [cytosol]
   Rhea 28462, 28463; MetaNetX MNXR103370

292. Pyruvate reversible transport via proton symport (periplasm)
   H+ [periplasm] + Pyruvate [periplasm] -> H+ [cytosol] + Pyruvate [cytosol]
   Genes: k141_330_78
   MetaNetX MNXR103385

293. Pyruvate transport via sodium symport
   Sodium [periplasm] + Pyruvate [periplasm] -> Sodium [cytosol] + Pyruvate [cytosol]
   Genes: k141_330_78
   MetaNetX MNXR103387

294. P methyltoluene passive diffusion
   P-methyltoluene [periplasm] -> P-methyltoluene [cytosol]
   MetaNetX MNXR103388

295. Quinateproton symport transport
   H+ [periplasm] + Quinate [periplasm] -> H+ [cytosol] + Quinate [cytosol]
   Genes: k141_376_46
   MetaNetX MNXR103399

296. R 3 Hydroxyphenyl acid transport diffusion C50   periplasm
   3 Hydroxy 5 phenylpentanoic acic [periplasm] <-> 3 Hydroxy 5 phenylpentanoic acic [cytosol]

297. R 3 Hydroxyphenyl acid transport diffusion C70   periplasm
   3 Hydroxy 7 phenylheptanoic acid [periplasm] <-> 3 Hydroxy 7 phenylheptanoic acid [cytosol]

298. D-ribose transport via ABC system (periplasm), EC 3.6.3.17
   ATP [cytosol] + H2O [cytosol] + D-Ribose [periplasm] -> ADP [cytosol] + H+ [cytosol] + Phosphate [cytosol] + D-Ribose [cytosol]
   Genes: k141_992_195 or (k141_1080_318 and k141_76_5 and k141_76_6) or (k141_330_104 and k141_330_105 and k141_330_106) or (k141_435_68 and k141_435_69 and k141_435_70) or (k141_435_68 and k141_435_70 and k141_435_71) or (k141_76_6 and k141_76_7 and k141_76_8) or (k141_435_68 and k141_435_69 and k141_435_70 and k141_435_71) or (k141_76_5 and k141_76_6 and k141_76_7 and k141_76_8)
   Rhea 29903, 29904; MetaNetX MNXR104034

299. L-rhamnose transport via proton symport (periplasm)
   H+ [periplasm] + L-Rhamnose [periplasm] -> H+ [cytosol] + L-Rhamnose [cytosol]
   Genes: k141_376_21
   Rhea 29947, 29948; MetaNetX MNXR104041

300. Salmochelin S4 transport via ABC system periplasm
   ATP [cytosol] + H2O [cytosol] + Salmochelin-S4 [cytosol] -> ADP [cytosol] + H+ [cytosol] + Phosphate [cytosol] + Salmochelin-S4 [periplasm]
   Genes: k141_1217_4 or k141_903_11
   MetaNetX MNXR104260

301. Salmochelin SX facilitated transport periplasm
   Salmochelin-SX [periplasm] <-> Salmochelin-SX [cytosol]
   MetaNetX MNXR104262

302. Shikimate transport in via proton symport (periplasm)
   H+ [periplasm] + Shikimate [periplasm] -> H+ [cytosol] + Shikimate [cytosol]
   Genes: k141_1025_15 or k141_376_46 or k141_405_47
   Rhea 28971, 28972; MetaNetX MNXR104393

303. Sulfite transport via ABC system (periplasm)
   ATP [cytosol] + H2O [cytosol] + Sulfite [periplasm] -> ADP [cytosol] + H+ [cytosol] + Phosphate [cytosol] + Sulfite [cytosol]
   Genes: k141_1080_162 and k141_1080_163 and k141_1080_164 and k141_376_12
   MetaNetX MNXR104458

304. Sulfate transport via sodium symport
   Sodium [periplasm] + Sulfate [periplasm] -> Sodium [cytosol] + Sulfate [cytosol]
   Genes: k141_1080_57

305. Sulfoacetate transport via ABC system (periplasm)
   ATP [cytosol] + H2O [cytosol] + Sulfoacetate [periplasm] -> ADP [cytosol] + H+ [cytosol] + Phosphate [cytosol] + Sulfoacetate [cytosol]
   Genes: k141_588_12 or k141_75_4 or (k141_588_12 and k141_588_9) or (k141_75_4 and k141_75_5) or (k141_588_10 and k141_588_12 and k141_588_9) or (k141_75_3 and k141_75_4 and k141_75_5)
   MetaNetX MNXR104645

306. D-tartrate transport via proton symport (3 H) (periplasm)
   3 H+ [periplasm] + D-tartrate [periplasm] -> 3 H+ [cytosol] + D-tartrate [cytosol]
   Genes: k141_330_140
   MetaNetX MNXR104725

307. Taurine transport via ABC system (periplasm), EC 3.6.3.36
   ATP [cytosol] + H2O [cytosol] + Taurine [periplasm] -> ADP [cytosol] + H+ [cytosol] + Phosphate [cytosol] + Taurine [cytosol]
   Genes: k141_75_4 or (k141_75_4 and k141_75_5) or (k141_588_10 and k141_588_12 and k141_588_9) or (k141_75_3 and k141_75_4 and k141_75_5)
   Rhea 14613, 14614; MetaNetX MNXR104732

308. Thiocyanate transport via diffusion  periplasm to periplasm
   Thiocyanate [periplasm] <-> Thiocyanate [cytosol]
   Genes: none (spontaneous)

309. Thymidine transport in via proton symport (periplasm)
   H+ [periplasm] + Thymidine [periplasm] -> H+ [cytosol] + Thymidine [cytosol]
   Genes: k141_1080_140 or k141_595_118
   Rhea 29955, 29956; MetaNetX MNXR104818

310. Thiamine transport via ABC system (periplasm)
   ATP [cytosol] + H2O [cytosol] + Thiamin [periplasm] -> ADP [cytosol] + H+ [cytosol] + Phosphate [cytosol] + Thiamin [cytosol]
   Genes: k141_337_55 and k141_337_56 and k141_337_57
   MetaNetX MNXR138862

311. Thymine transport out via proton antiport  periplasm
   H+ [periplasm] + Thymine [periplasm] -> H+ [cytosol] + Thymine [cytosol]
   Genes: k141_75_139

312. Trinitrotoluene transport via diffusion  periplasm to cytosol  irreversible
   2 4 6 Trinitrotoluene [periplasm] -> 2 4 6 Trinitrotoluene [cytosol]

313. Tetracycline transport
   H+ [periplasm] + Tetracycline [periplasm] -> H+ [cytosol] + Tetracycline [cytosol]

314. Uric acid transporter
   H+ [periplasm] + Urate [periplasm] -> H+ [cytosol] + Urate [cytosol]
   Genes: k141_595_42

315. Uracil transport in via proton symport (periplasm)
   H+ [periplasm] + Uracil [periplasm] -> H+ [cytosol] + Uracil [cytosol]
   Genes: k141_1080_216 or k141_405_34 or k141_588_65 or k141_595_42
   Rhea 29239, 29240; MetaNetX MNXR105148

316. Urea transport via facilitate diffusion (periplasm)
   Urea [periplasm] <-> Urea [cytosol]
   Genes: k141_376_2
   Rhea 32799, 32800; MetaNetX MNXR105156

317. Uridine transport in via proton symport (periplasm)
   H+ [periplasm] + Uridine [periplasm] -> H+ [cytosol] + Uridine [cytosol]
   Genes: k141_1080_140 or k141_595_118
   Rhea 29951, 29952; MetaNetX MNXR105166

318. Vanillinproton symport transport
   H+ [periplasm] + Vanillin [periplasm] -> H+ [cytosol] + Vanillin [cytosol]
   MetaNetX MNXR105211

319. Xanthine transport in via proton symport (periplasm)
   H+ [periplasm] + Xanthine [periplasm] -> H+ [cytosol] + Xanthine [cytosol]
   Genes: k141_1080_216 or k141_405_34 or k141_595_37 or k141_595_42
   Rhea 29663, 29664; MetaNetX MNXR105227

320. Xanthosine transport via proton symport (periplasm)
   H+ [periplasm] + Xanthosine [periplasm] -> H+ [cytosol] + Xanthosine [cytosol]
   Genes: k141_1080_146
   Rhea 28939, 28940; MetaNetX MNXR105246

321. L-xylulose transport in via proton symport (periplasm)
   H+ [periplasm] + L-Xylulose [periplasm] -> H+ [cytosol] + L-Xylulose [cytosol]
   Genes: k141_402_21 and k141_402_22 and k141_402_23
   MetaNetX MNXR138930

322. D-xylose transport via ABC system (periplasm)
   ATP [cytosol] + H2O [cytosol] + D-Xylose [periplasm] -> ADP [cytosol] + H+ [cytosol] + Phosphate [cytosol] + D-Xylose [cytosol]
   Genes: k141_402_10 and k141_402_11 and k141_402_9
   Rhea 29899, 29900; MetaNetX MNXR105268

323. D-xylose transport in via proton symport (periplasm)
   H+ [periplasm] + D-Xylose [periplasm] -> H+ [cytosol] + D-Xylose [cytosol]
   Genes: k141_405_45 or k141_595_97 or k141_806_28
   Rhea 28959, 28960; MetaNetX MNXR105271

324. 4-hydroxybenzoate transport out via antiporter
   4-Hydroxybenzoate [cytosol] + H+ [periplasm] -> 4-Hydroxybenzoate [periplasm] + H+ [cytosol]
   Genes: k141_992_177 and k141_992_178

325. UHBZ1t LPAREN pp RPAREN
   4-Hydroxybenzoate [periplasm] + H+ [periplasm] -> 4-Hydroxybenzoate [cytosol] + H+ [cytosol]
   Genes: k141_453_6
   MetaNetX MNXR105109

326. Autoinducer-2 ABC transporter
   ATP [cytosol] + H2O [cytosol] + (2R,4S)-2-methyl-2,3,3,4-tetrahydroxytetrahydrofuran [periplasm] -> ADP [cytosol] + H+ [cytosol] + (2R,4S)-2-methyl-2,3,3,4-tetrahydroxytetrahydrofuran [cytosol] + Phosphate [cytosol]
   Genes: k141_330_104 and k141_402_11

327. Quorum signal AI-2 exporter
   (2R,4S)-2-methyl-2,3,3,4-tetrahydroxytetrahydrofuran [cytosol] -> (2R,4S)-2-methyl-2,3,3,4-tetrahydroxytetrahydrofuran [periplasm]
   Genes: k141_625_11

328. L-alanine transport via ABC system (periplasm)
   L-Alanine [periplasm] + ATP [cytosol] + H2O [cytosol] -> ADP [cytosol] + L-Alanine [cytosol] + H+ [cytosol] + Phosphate [cytosol]
   Genes: (k141_715_117 and k141_715_118 and k141_715_119) or (k141_715_117 and k141_715_118 and k141_715_119 and k141_715_120 and k141_715_121) or (k141_715_117 and k141_715_118 and k141_715_119 and k141_715_120 and k141_715_123)
   MetaNetX MNXR95703

329. L-alanine export via facilited diffusion
   L-Alanine [cytosol] -> L-Alanine [periplasm]
   Genes: k141_1212_115

330. L-alanine transport in via proton symport (periplasm)
   L-Alanine [periplasm] + H+ [periplasm] -> L-Alanine [cytosol] + H+ [cytosol]
   Genes: k141_330_148 or k141_435_50 or k141_89_29
   Rhea 29443, 29444; MetaNetX MNXR95704

331. L-alanine transport in via sodium symport (periplasm)
   L-Alanine [periplasm] + Sodium [periplasm] -> L-Alanine [cytosol] + Sodium [cytosol]
   Genes: k141_155_3
   Rhea 29283, 29284; MetaNetX MNXR95692

332. L-arabinose transport via ABC system (periplasm), EC 3.6.3.17
   L-Arabinose [periplasm] + ATP [cytosol] + H2O [cytosol] -> ADP [cytosol] + L-Arabinose [cytosol] + H+ [cytosol] + Phosphate [cytosol]
   Genes: k141_902_11 and k141_902_12 and k141_902_13
   MetaNetX MNXR95935

333. L-arabinose transport via proton antiport (periplasm)
   L-Arabinose [cytosol] + H+ [periplasm] -> L-Arabinose [periplasm] + H+ [cytosol]
   Genes: k141_587_7
   MetaNetX MNXR95937

334. L-arabinose transport via proton symport (periplasm)
   L-Arabinose [periplasm] + H+ [periplasm] -> L-Arabinose [cytosol] + H+ [cytosol]
   Genes: k141_806_28
   MetaNetX MNXR95936

335. Lysine/Cadaverine antiporter (periplasm)
   1,5-Diaminopentane [cytosol] + H+ [periplasm] + L-Lysine [periplasm] -> 1,5-Diaminopentane [periplasm] + H+ [cytosol] + L-Lysine [cytosol]
   Genes: k141_330_150
   MetaNetX MNXR96445

336. L-lysine transport out via proton antiport (cytoplasm to periplasm)
   H+ [periplasm] + L-Lysine [cytosol] -> H+ [cytosol] + L-Lysine [periplasm]
   Genes: k141_595_73 or k141_903_47
   MetaNetX MNXR101267

337. L-lysine transport via ABC system (periplasm), EC 3.6.3.21
   ATP [cytosol] + H2O [cytosol] + L-Lysine [periplasm] -> ADP [cytosol] + H+ [cytosol] + L-Lysine [cytosol] + Phosphate [cytosol]
   Genes: (k141_298_5 and k141_992_215) or (k141_1080_71 and k141_1080_72 and k141_1080_73) or (k141_1080_71 and k141_1080_72 and k141_1080_73 and k141_1080_75) or (k141_1080_71 and k141_1080_72 and k141_1080_73 and k141_903_61) or (k141_1080_73 and k141_1080_75 and k141_903_60 and k141_992_215)
   Rhea 29887, 29888; MetaNetX MNXR101265

338. L-lysine transport in via proton symport (periplasm)
   H+ [periplasm] + L-Lysine [periplasm] -> H+ [cytosol] + L-Lysine [cytosol]
   Genes: k141_84_77
   Rhea 28911, 28912; MetaNetX MNXR101266

339. Cadmium (Cd+2) transport out via proton antiport (periplasm)
   Cadmium [cytosol] + H+ [periplasm] + Potassium [periplasm] -> Cadmium [periplasm] + H+ [cytosol] + Potassium [cytosol]
   Genes: k141_581_8 or k141_903_169 or (k141_1208_98 and k141_581_8) or (k141_376_14 and k141_581_8) or (k141_1208_98 and k141_376_14 and k141_581_8)
   MetaNetX MNXR96498

340. Ammonium transport out via K+ antiport (periplasm)
   Potassium [cytosol] + Ammonium [periplasm] -> Potassium [periplasm] + Ammonium [cytosol]
   Genes: k141_75_84
   MetaNetX MNXR101952

341. Cobalt transport out via proton antiporter (periplasm)
   Co2+ [cytosol] + H+ [periplasm] + Potassium [periplasm] -> Co2+ [periplasm] + H+ [cytosol] + Potassium [cytosol]
   Genes: k141_581_8 or k141_903_169 or (k141_1208_98 and k141_581_8) or (k141_376_14 and k141_581_8) or (k141_1208_98 and k141_376_14 and k141_581_8)
   MetaNetX MNXR96822

342. Iron(II) transport out via antiport (periplasm)
   Fe2+ [cytosol] + H+ [periplasm] + Potassium [periplasm] -> Fe2+ [periplasm] + H+ [cytosol] + Potassium [cytosol]
   Genes: k141_581_8 or (k141_1208_98 and k141_581_8) or (k141_376_14 and k141_581_8) or (k141_1208_98 and k141_376_14 and k141_581_8)
   MetaNetX MNXR99507

343. Iron (II) transport via ABC system (GTP) (periplasm)
   Fe2+ [periplasm] + GTP [cytosol] + H2O [cytosol] -> Fe2+ [cytosol] + GDP [cytosol] + H+ [cytosol] + Phosphate [cytosol]
   Genes: k141_715_66
   MetaNetX MNXR99502

344. H+/K+ gastric/non-gastric P-ATPase and ABC ATPase (periplasm), EC 3.6.3.10, 3.6.3.12
   ATP [cytosol] + H2O [cytosol] + Potassium [periplasm] -> ADP [cytosol] + H+ [periplasm] + Potassium [cytosol] + Phosphate [cytosol]
   Genes: k141_834_105 and k141_834_106 and k141_834_107
   Rhea 16777, 16778; MetaNetX MNXR100657

345. Nickel transport out via antiport (periplasm)
   H+ [periplasm] + Potassium [periplasm] + Nickel [cytosol] -> H+ [cytosol] + Potassium [cytosol] + Nickel [periplasm]
   Genes: k141_581_8 or k141_903_169 or (k141_1208_98 and k141_581_8) or (k141_376_14 and k141_581_8) or (k141_1208_98 and k141_376_14 and k141_581_8)
   MetaNetX MNXR101957

346. Zinc transport out via antiport (periplasm)
   H+ [periplasm] + Potassium [periplasm] + Zinc [cytosol] -> H+ [cytosol] + Potassium [cytosol] + Zinc [periplasm]
   Genes: k141_581_8 or k141_903_169 or (k141_1208_98 and k141_581_8) or (k141_376_14 and k141_581_8) or (k141_1208_98 and k141_376_14 and k141_581_8)
   MetaNetX MNXR105279

347. Choline transport via ABC system (periplasm)
   ATP [cytosol] + Choline [periplasm] + H2O [cytosol] -> ADP [cytosol] + Choline [cytosol] + H+ [cytosol] + Phosphate [cytosol]
   Genes: (k141_1212_105 and k141_1212_106) or (k141_84_103 and k141_84_104) or (k141_84_102 and k141_84_103 and k141_84_104) or (k141_84_101 and k141_84_102 and k141_84_103 and k141_84_104)
   Rhea 38715, 38716; MetaNetX MNXR96691

348. Choline transport via proton antiport (periplasm)
   Choline [cytosol] + H+ [periplasm] -> Choline [periplasm] + H+ [cytosol]
   Genes: k141_588_207

349. Choline transport via proton symport (periplasm)
   Choline [periplasm] + H+ [periplasm] -> Choline [cytosol] + H+ [cytosol]
   Genes: k141_1027_6 or k141_337_29 or k141_41_38
   Rhea 28843, 28844; MetaNetX MNXR96692

350. Choline  sodium cotransport
   Choline [periplasm] + Sodium [periplasm] -> Choline [cytosol] + Sodium [cytosol]
   Genes: k141_1027_6

351. D-carnitine transport via ABC system (periplasm)
   ATP [cytosol] + D-Carnitine [periplasm] + H2O [cytosol] -> ADP [cytosol] + D-Carnitine [cytosol] + H+ [cytosol] + Phosphate [cytosol]
   Genes: k141_1212_104 and k141_1212_105 and k141_1212_106
   MetaNetX MNXR96902

352. L-carnitine/D-carnitine antiporter (periplasm)
   D-Carnitine [cytosol] + L-Carnitine [periplasm] -> D-Carnitine [periplasm] + L-Carnitine [cytosol]
   Genes: k141_337_29
   MetaNetX MNXR96909

353. D-carnitine outward transport (H+ antiport)
   D-Carnitine [periplasm] + H+ [periplasm] -> D-Carnitine [cytosol] + H+ [cytosol]
   Genes: k141_330_128
   MetaNetX MNXR96903

354. Chromate transport via ABC system (periplasm)
   ATP [cytosol] + Chromate [periplasm] + H2O [cytosol] -> ADP [cytosol] + Chromate [cytosol] + H+ [cytosol] + Phosphate [cytosol]
   Genes: k141_1080_162 and k141_1080_163 and k141_1080_164 and k141_376_12
   MetaNetX MNXR96912

355. Chromate transport out via proton antiport (cytoplasm to periplasm)
   Chromate [cytosol] + H+ [periplasm] -> Chromate [periplasm] + H+ [cytosol]
   MetaNetX MNXR96913

356. L cystine uptake via ABC system periplasm, EC 3.6.3.21
   ATP [cytosol] + L Cystine [periplasm] + H2O [cytosol] -> ADP [cytosol] + L Cystine [cytosol] + H+ [cytosol] + Phosphate [cytosol]
   MetaNetX MNXR97003

357. Cystine efflux transport
   L Cystine [cytosol] -> L Cystine [periplasm]
   Genes: k141_358_21

358. L-cysteine export via ABC system (cytoplasm to periplasm), EC 3.6.3.21
   ATP [cytosol] + L-Cysteine [cytosol] + H2O [cytosol] -> ADP [cytosol] + L-Cysteine [periplasm] + H+ [cytosol] + Phosphate [cytosol]
   Genes: k141_903_35 and k141_903_36
   Rhea 29783, 29784; MetaNetX MNXR97026

359. L-cysteine uptake via ABC system (periplasm), EC 3.6.3.21
   ATP [cytosol] + L-Cysteine [periplasm] + H2O [cytosol] -> ADP [cytosol] + L-Cysteine [cytosol] + H+ [cytosol] + Phosphate [cytosol]
   Genes: k141_298_4 and k141_298_5 and k141_298_7
   Rhea 29783, 29784; MetaNetX MNXR97025

360. L-cysteine export via facilitated transport
   L-Cysteine [cytosol] -> L-Cysteine [periplasm]
   Genes: k141_553_14 or k141_625_42
   Rhea 29655, 29656; MetaNetX MNXR97029

361. D-arabinose transport via ABC system (periplasm)
   D Arabinose [periplasm] + ATP [cytosol] + H2O [cytosol] -> ADP [cytosol] + D Arabinose [cytosol] + H+ [cytosol] + Phosphate [cytosol]
   Genes: k141_902_11 and k141_902_12 and k141_902_13
   MetaNetX MNXR95934

362. D-arabinose transport via proton antiport (periplasm)
   D Arabinose [cytosol] + H+ [periplasm] -> D Arabinose [periplasm] + H+ [cytosol]
   Genes: k141_587_7
   MetaNetX MNXR97149

363. D-arabinose transport via proton symport (periplasm)
   D Arabinose [periplasm] + H+ [periplasm] -> D Arabinose [cytosol] + H+ [cytosol]
   Genes: k141_806_28
   MetaNetX MNXR97148

364. Formate transport via proton symport (uptake only, periplasm)
   Formate [periplasm] + H+ [periplasm] -> Formate [cytosol] + H+ [cytosol]
   Genes: k141_1080_110 or k141_903_21
   MetaNetX MNXR99621

365. Formate transport via diffusion (cytoplasm to periplasm)
   Formate [cytosol] -> Formate [periplasm]
   Genes: k141_903_21
   Rhea 29679, 29680; MetaNetX MNXR99620

366. Oxalate:Formate antiporter (periplasm)
   Formate [cytosol] + Oxalate [periplasm] <-> Formate [periplasm] + Oxalate [cytosol]
   Genes: k141_1111_13
   MetaNetX MNXR102242

367. Glycine betaine transport via ABC system (periplasm)
   ATP [cytosol] + Glycine betaine [periplasm] + H2O [cytosol] -> ADP [cytosol] + Glycine betaine [cytosol] + H+ [cytosol] + Phosphate [cytosol]
   Genes: (k141_1212_105 and k141_1212_106) or (k141_84_103 and k141_84_104) or (k141_1212_104 and k141_1212_105 and k141_1212_106) or (k141_84_102 and k141_84_103 and k141_84_104) or (k141_84_101 and k141_84_102 and k141_84_103 and k141_84_104)
   Rhea 32783, 32784; MetaNetX MNXR100314

368. Glycine betaine transport via proton antiport (periplasm)
   Glycine betaine [cytosol] + H+ [periplasm] -> Glycine betaine [periplasm] + H+ [cytosol]
   Genes: k141_588_207

369. Glycine betaine transport via proton symport (periplasm)
   Glycine betaine [periplasm] + H+ [periplasm] -> Glycine betaine [cytosol] + H+ [cytosol]
   Genes: k141_1027_6 or k141_330_128 or k141_337_29
   MetaNetX MNXR100315

370. Betaine transport  sodium symport
   Glycine betaine [periplasm] + Sodium [periplasm] -> Glycine betaine [cytosol] + Sodium [cytosol]
   Genes: k141_1027_6

371. Glycine transport in via proton symport (periplasm)
   Glycine [periplasm] + H+ [periplasm] -> Glycine [cytosol] + H+ [cytosol]
   Genes: k141_1027_6 or k141_337_29 or k141_435_50 or k141_89_29
   Rhea 28899, 28900; MetaNetX MNXR100368

372. Glycine transport via facillitated diffusion
   Glycine [cytosol] <-> Glycine [periplasm]
   Genes: k141_376_2

373. Glycine transport in via sodium symport (periplasm)
   Glycine [periplasm] + Sodium [periplasm] -> Glycine [cytosol] + Sodium [cytosol]
   Genes: k141_155_3
   MetaNetX MNXR100351

374. Guanosine transport in via proton symport (periplasm)
   Guanosine [periplasm] + H+ [periplasm] -> Guanosine [cytosol] + H+ [cytosol]
   Genes: k141_595_118
   MetaNetX MNXR100434

375. Guanosine transport out via proton antiport (periplasm)
   Guanosine [cytosol] + H+ [periplasm] -> Guanosine [periplasm] + H+ [cytosol]
   Genes: k141_342_9

376. Glutathione export via ABC system (cytoplasm to periplasm)
   ATP [cytosol] + Reduced glutathione [cytosol] + H2O [cytosol] -> ADP [cytosol] + Reduced glutathione [periplasm] + H+ [cytosol] + Phosphate [cytosol]
   Genes: k141_75_82 or (k141_903_35 and k141_903_36)
   Rhea 29787, 29788; MetaNetX MNXR100447

377. Reduced glutathione via ABC system (periplasm)
   ATP [cytosol] + Reduced glutathione [periplasm] + H2O [cytosol] -> ADP [cytosol] + Reduced glutathione [cytosol] + H+ [cytosol] + Phosphate [cytosol]
   Genes: k141_903_89 and k141_903_90 and k141_903_91 and k141_903_92
   Rhea 29787, 29788; MetaNetX MNXR100448

378. L-isoleucine transport via ABC system (periplasm)
   ATP [cytosol] + H2O [cytosol] + L-Isoleucine [periplasm] -> ADP [cytosol] + H+ [cytosol] + L-Isoleucine [cytosol] + Phosphate [cytosol]
   Genes: (k141_715_117 and k141_715_118 and k141_715_119 and k141_715_123) or (k141_992_212 and k141_992_213 and k141_992_214 and k141_992_215) or (k141_715_117 and k141_715_118 and k141_715_119 and k141_715_120 and k141_715_121) or (k141_715_117 and k141_715_118 and k141_715_119 and k141_715_120 and k141_715_123)
   Rhea 29819, 29820; MetaNetX MNXR100821

379. L-isoleucine transport out via proton antiport (periplasm)
   H+ [periplasm] + L-Isoleucine [cytosol] -> H+ [cytosol] + L-Isoleucine [periplasm]
   Genes: k141_660_8

380. L-isoleucine reversible transport via proton symport (periplasm)
   H+ [periplasm] + L-Isoleucine [periplasm] -> H+ [cytosol] + L-Isoleucine [cytosol]
   Genes: k141_75_34
   MetaNetX MNXR100822

381. Inosine transport in via proton symport (periplasm)
   H+ [periplasm] + Inosine [periplasm] -> H+ [cytosol] + Inosine [cytosol]
   Genes: k141_1080_140 or k141_1080_146 or k141_595_118
   Rhea 29963, 29964; MetaNetX MNXR100850

382. Inosine transport out via proton antiport (perisplasm)
   H+ [periplasm] + Inosine [cytosol] -> H+ [cytosol] + Inosine [periplasm]
   Genes: k141_342_9

383. Lactose transport via proton aniport (periplasm)
   H+ [periplasm] + Lactose [cytosol] -> H+ [cytosol] + Lactose [periplasm]
   Genes: k141_587_7 or k141_84_64
   Rhea 28863, 28864; MetaNetX MNXR101026

384. Lactose transport via proton symport (periplasm)
   H+ [periplasm] + Lactose [periplasm] -> H+ [cytosol] + Lactose [cytosol]
   Genes: k141_759_16
   Rhea 28867, 28868; MetaNetX MNXR101025

385. L-leucine transport via ABC system (periplasm)
   ATP [cytosol] + H2O [cytosol] + L-Leucine [periplasm] -> ADP [cytosol] + H+ [cytosol] + L-Leucine [cytosol] + Phosphate [cytosol]
   Genes: (k141_715_117 and k141_715_118 and k141_715_119) or (k141_715_117 and k141_715_118 and k141_715_119 and k141_715_120) or (k141_715_117 and k141_715_118 and k141_715_119 and k141_715_123) or (k141_992_212 and k141_992_213 and k141_992_214 and k141_992_215) or (k141_715_117 and k141_715_118 and k141_715_119 and k141_715_120 and k141_715_121) or (k141_715_117 and k141_715_118 and k141_715_119 and k141_715_120 and k141_715_123)
   Rhea 29807, 29808; MetaNetX MNXR101054

386. L-leucine transport out via proton antiport (periplasm)
   H+ [periplasm] + L-Leucine [cytosol] -> H+ [cytosol] + L-Leucine [periplasm]
   Genes: k141_660_8 or k141_902_120

387. L-leucine reversible transport via proton symport (periplasm)
   H+ [periplasm] + L-Leucine [periplasm] -> H+ [cytosol] + L-Leucine [cytosol]
   Genes: k141_75_34
   MetaNetX MNXR101055

388. Melibiose transport in via symport (periplasm)
   H+ [periplasm] + Melibiose [periplasm] -> H+ [cytosol] + Melibiose [cytosol]
   Genes: k141_285_5 or k141_405_45 or k141_759_16
   MetaNetX MNXR138587

389. Melibiose transport in via antiport (periplasm)
   H+ [periplasm] + Melibiose [cytosol] -> H+ [cytosol] + Melibiose [periplasm]
   Genes: k141_587_7
   MetaNetX MNXR138588

390. L-methionine transport via ABC system (periplasm)
   ATP [cytosol] + H2O [cytosol] + L-Methionine [periplasm] -> ADP [cytosol] + H+ [cytosol] + L-Methionine [cytosol] + Phosphate [cytosol]
   Genes: (k141_783_89 and k141_783_90) or (k141_783_88 and k141_783_89 and k141_783_90) or (k141_992_212 and k141_992_213 and k141_992_214 and k141_992_215)
   Rhea 29779, 29780; MetaNetX MNXR101489

391. L-methionine tranport out via proton antiport (periplasm)
   H+ [periplasm] + L-Methionine [cytosol] -> H+ [cytosol] + L-Methionine [periplasm]
   Genes: k141_660_8 or k141_902_120

392. Manganese transport in via permease (no H+)
   Manganese [cytosol] -> Manganese [periplasm]
   Genes: k141_902_102

393. Manganese (Mn+2) transport in via proton symport (periplasm)
   H+ [periplasm] + Manganese [periplasm] -> H+ [cytosol] + Manganese [cytosol]
   Genes: k141_1080_139 or (k141_732_5 and k141_732_6 and k141_732_7)
   Rhea 29007, 29008; MetaNetX MNXR101681

394. Protoheme transport via ABC system  periplasm to cytosol
   ATP [cytosol] + H2O [cytosol] + Protoheme [periplasm] -> ADP [cytosol] + H+ [cytosol] + Protoheme [cytosol] + Phosphate [cytosol]
   Genes: k141_373_13 and k141_373_14 and k141_373_18

395. Protoheme transport via ABC system (periplasm), EC 3.6.3.41
   ATP [cytosol] + H2O [cytosol] + Protoheme [cytosol] -> ADP [cytosol] + H+ [cytosol] + Protoheme [periplasm] + Phosphate [cytosol]
   Genes: (k141_84_33 and k141_84_34 and k141_84_35) or (k141_84_33 and k141_84_34 and k141_84_35 and k141_84_36 and k141_84_37)
   Rhea 19261, 19262; MetaNetX MNXR102624

396. L-phenylalanine reversible transport via proton symport (periplasm)
   H+ [periplasm] + L-Phenylalanine [periplasm] -> H+ [cytosol] + L-Phenylalanine [cytosol]
   Genes: k141_1218_17 or k141_373_54 or k141_581_7 or k141_59_3
   Rhea 28923, 28924; MetaNetX MNXR102635

397. L-phenylalanine transport out (periplasm)
   L-Phenylalanine [cytosol] -> L-Phenylalanine [periplasm]
   Genes: k141_1218_17

398. L-serine reversible transport via proton symport (periplasm)
   H+ [periplasm] + L-Serine [periplasm] -> H+ [cytosol] + L-Serine [cytosol]
   Genes: k141_144_17 or k141_992_70
   Rhea 28887, 28888; MetaNetX MNXR104352

399. L-serine export via facilitated transport
   L-Serine [cytosol] -> L-Serine [periplasm]
   Genes: k141_625_42

400. L-serine via sodium symport (periplasm)
   Sodium [periplasm] + L-Serine [periplasm] -> Sodium [cytosol] + L-Serine [cytosol]
   Genes: k141_992_46
   Rhea 29575, 29576; MetaNetX MNXR104346

401. Spermidine transport via ABC system (periplasm), EC 3.6.3.31
   ATP [cytosol] + H2O [cytosol] + Spermidine [periplasm] -> ADP [cytosol] + H+ [cytosol] + Phosphate [cytosol] + Spermidine [cytosol]
   Genes: (k141_399_16 and k141_399_17) or (k141_903_65 and k141_903_66) or (k141_399_14 and k141_399_16 and k141_399_17) or (k141_399_14 and k141_399_15 and k141_399_16 and k141_399_17) or (k141_588_175 and k141_588_176 and k141_588_177 and k141_588_178)
   Rhea 29999, 30000; MetaNetX MNXR104494

402. Spermidine transport out via proton antiport (periplasm)
   H+ [periplasm] + Spermidine [cytosol] -> H+ [cytosol] + Spermidine [periplasm]
   Genes: k141_625_12 and k141_625_13
   Rhea 28735, 28736; MetaNetX MNXR104497

403. L-threonine transport via ABC system (periplasm)
   ATP [cytosol] + H2O [cytosol] + L-Threonine [periplasm] -> ADP [cytosol] + H+ [cytosol] + Phosphate [cytosol] + L-Threonine [cytosol]
   Genes: (k141_715_117 and k141_715_118 and k141_715_119 and k141_715_120 and k141_715_121) or (k141_715_117 and k141_715_118 and k141_715_119 and k141_715_120 and k141_715_123)
   MetaNetX MNXR104849

404. L-threonine efflux transport via proton antiport (periplasm)
   H+ [periplasm] + L-Threonine [cytosol] -> H+ [cytosol] + L-Threonine [periplasm]
   Genes: k141_89_54 or k141_903_107
   Rhea 28995, 28996; MetaNetX MNXR104851

405. L-threonine reversible transport via proton symport (periplasm)
   H+ [periplasm] + L-Threonine [periplasm] -> H+ [cytosol] + L-Threonine [cytosol]
   Genes: k141_992_70
   Rhea 28883, 28884; MetaNetX MNXR104850

406. L-threonine  via sodium symport (periplasm)
   Sodium [periplasm] + L-Threonine [periplasm] -> Sodium [cytosol] + L-Threonine [cytosol]
   Genes: k141_992_46
   MetaNetX MNXR104842

407. L-tryptophan reversible transport via proton symport (periplasm)
   H+ [periplasm] + L-Tryptophan [periplasm] -> H+ [cytosol] + L-Tryptophan [cytosol]
   Genes: k141_1218_17 or k141_373_54 or k141_445_37 or k141_59_3 or k141_992_106
   Rhea 28879, 28880; MetaNetX MNXR104950

408. L-tryptophan transport out (periplasm)
   L-Tryptophan [cytosol] -> L-Tryptophan [periplasm]
   Genes: k141_1218_17

409. L-tyrosine reversible transport via proton symport (periplasm)
   H+ [periplasm] + L-Tyrosine [periplasm] -> H+ [cytosol] + L-Tyrosine [cytosol]
   Genes: k141_1218_17 or k141_373_54 or k141_581_7 or k141_59_3 or k141_902_5
   Rhea 28875, 28876; MetaNetX MNXR105003

410. L-tyrosine transport out (periplasm)
   L-Tyrosine [cytosol] -> L-Tyrosine [periplasm]
   Genes: k141_1218_17

411. L-valine transport via ABC system (periplasm)
   ATP [cytosol] + H2O [cytosol] + L-Valine [periplasm] -> ADP [cytosol] + H+ [cytosol] + Phosphate [cytosol] + L-Valine [cytosol]
   Genes: (k141_715_117 and k141_715_118 and k141_715_119 and k141_715_123) or (k141_992_212 and k141_992_213 and k141_992_214 and k141_992_215) or (k141_715_117 and k141_715_118 and k141_715_119 and k141_715_120 and k141_715_121) or (k141_715_117 and k141_715_118 and k141_715_119 and k141_715_120 and k141_715_123)
   Rhea 29803, 29804; MetaNetX MNXR105187

412. L-valine transport out via proton antiport (periplasm)
   H+ [periplasm] + L-Valine [cytosol] -> H+ [cytosol] + L-Valine [periplasm]
   Genes: k141_660_8 or (k141_1212_101 and k141_1212_102)

413. L-valine reversible transport via proton symport (periplasm)
   H+ [periplasm] + L-Valine [periplasm] -> H+ [cytosol] + L-Valine [cytosol]
   Genes: k141_75_34 or (k141_1212_101 and k141_1212_102)
   MetaNetX MNXR105188

Subsystem: Transport, Inner Membrane